One subsystem of BiGGr 562_13958, a genome-scale metabolic model of Escherichia coli (genome 562.13958): 3 reactions and 2 genes.
The model file names no subsystems; reactions are grouped by the subsystem or pathway that their identifiers have in BiGG, VMH, KEGG or MetaCyc, so a group may be only a fragment of its pathway.

1. guanylate cyclase, EC 4.6.1.1, 4.6.1.2
   GTP(4-) => 3',5'-cyclic GMP(1-) + diphosphate(3-)  (cytosol)

2. guanosine-5'-triphosphate,3'-diphosphate diphosphatase, EC 3.6.1.11, 3.6.1.40
   guanosine 3'-diphosphate 5'-triphosphate(7-) + H2O => hydron + phosphate + guanosine 3',5'-bis(diphosphate)(6-)  (cytosol)
   Genes: ADJIJLNK_03767

3. guanine deaminase, EC 3.5.4.3
   guanine + H2O + hydron => ammonium + 7H-xanthine  (cytosol)
   Genes: ADJIJLNK_02874

Genes: ADJIJLNK_02874, ADJIJLNK_03767

Subsystem: Purine metabolism